One subsystem of B. fragilis ATCC 25285 (complicatedZ/CGP), a genome-scale metabolic model of an organism or community that the file does not name: 10 reactions and 9 genes.
The model file names no subsystems; reactions are grouped by the subsystem or pathway that their identifiers have in BiGG, VMH, KEGG or MetaCyc, so a group may be only a fragment of its pathway.

1. acetyl-CoA:3-methyl-2-oxobutanoate C-acetyltransferase (thioester-hydrolysing, carboxymethyl-forming), EC 2.3.3.13, 4.1.3.12
   H2O + Acetyl-CoA + 3-Methyl-2-oxobutanoate -> CoA + H+ + 2-Isopropylmalate  (cytosol)
   Genes: IDFEBDIA_03263

2. 2-Isopropylmalate hydro-lyase, EC 4.2.1.33
   2-Isopropylmalate <-> H2O + 2-Isopropylmaleate  (cytosol)
   Genes: (IDFEBDIA_03260 and IDFEBDIA_03262) or IDFEBDIA_03260 or IDFEBDIA_03262

3. 3-Isopropylmalate hydro-lyase, EC 4.2.1.33
   3-Isopropylmalate <-> H2O + 2-Isopropylmaleate  (cytosol)
   Genes: (IDFEBDIA_03260 and IDFEBDIA_03262) or IDFEBDIA_03260 or IDFEBDIA_03262

4. 3-Isopropylmalate:NAD+ oxidoreductase, EC 1.1.1.85
   NAD + 3-Isopropylmalate <-> NADH + H+ + 2-isopropyl-3-oxosuccinate  (cytosol)
   Genes: IDFEBDIA_03258

5. 2-Oxo-4-methyl-3-carboxypentanoate decarboxylation
   H+ + 2-isopropyl-3-oxosuccinate -> CO2 + 4MOP  (cytosol)

6. (R)-2,3-Dihydroxy-3-methylpentanoate hydro-lyase, EC 4.2.1.9
   2,3-Dihydroxy-3-methylvalerate -> H2O + 3MOP  (cytosol)
   Genes: IDFEBDIA_03559

7. (2R,3S)-3-methylmalate:NAD+ oxidoreductase, EC 1.1.1.85
   NADH + CO2 + 2-Oxobutyrate <-> NAD + D-erythro-3-Methylmalate  (cytosol)
   Genes: IDFEBDIA_03258

8. (R)-2,3-Dihydroxy-3-methylbutanoate:NADP+ oxidoreductase (isomerizing), EC 1.1.1.86
   NADP + 2,3-Dihydroxy-isovalerate <-> NADPH + H+ + 2-Oxo-3-hydroxyisovalerate  (cytosol)
   Genes: IDFEBDIA_03554

9. rxn05109, EC 2.3.1.182
   H2O + Pyruvate + Acetyl-CoA -> CoA + H+ + D-Citramalate  (cytosol)
   Genes: IDFEBDIA_03259

10. pyruvate:2-oxobutanoate acetaldehydetransferase (decarboxylating), EC 2.2.1.6
   Pyruvate + H+ + 2-Oxobutyrate -> CO2 + 2-Aceto-2-hydroxybutanoate  (cytosol)
   Genes: IDFEBDIA_03558 or IDFEBDIA_03557

Subsystem: Valine, leucine and isoleucine biosynthesis